One subsystem of 1261071.4 (emmamglass/bacterialvaginosis_interactions), a genome-scale metabolic model of Gardnerella vaginalis JCP8522: 7 reactions and 10 genes.
The model file names no subsystems; reactions are grouped by the subsystem or pathway that their identifiers have in BiGG, VMH, KEGG or MetaCyc, so a group may be only a fragment of its pathway.
Gene identifiers with a prefix, such as mka:MK0192, appear to be sequence matches in KEGG and can belong to other species.

1. Magnesium-protoporphyrin IX chelatase, EC 6.6.1.1
   Mg + Protoporphyrin + H2O + ATP <=> Mg-protoporphyrin IX + ADP + Phosphate + 3 H+  (cytosol)
   Genes: mka:MK0192 or ssan:NX02_18490

2. adenosylcobyric acid synthase (glutamine-hydrolysing), EC 6.3.5.10
   Adenosyl cobyrinate diamide + 4 H2O + 4 ATP + 4 L-Glutamine <=> Adenosylcobyric acid + 4 ADP + 4 Phosphate + 4 L-Glutamate + 4 H+  (cytosol)
   Genes: fpra:CG447_11875

3. S-Adenosyl-L-Methionine:Cobalt-Precorrin-5B (C1)-Methyltransferase, EC 2.1.1.195
   Cobalt-precorrin 5B + S-Adenosyl-L-methionine <=> Cobalt-precorrin 6 + S-Adenosyl-homocysteine + H+  (cytosol)
   Genes: fpr:FP2_02770 or pth:PTH_0951 or fpra:CG447_11805

4. alpha-ribazole 5-phosphate phosphatase, EC 3.1.3.73
   alpha-Ribazole 5'-phosphate + H2O => alpha-Ribazole + Phosphate  (cytosol)
   Genes: mau:Micau_4660

5. (S)-4-Amino-5-oxopentanoate 4,5-aminomutase, EC 5.4.3.8
   L-Glutamate1-semialdehyde <=> 5-Aminolevulinate  (cytosol)
   Genes: ckp:ckrop_1905

6. Anaerobic Cobalt Chelatase, EC 4.99.1.3
   Co2+ + Sirohydrochlorin <=> Cobalt-precorrin 2 + 2 H+  (cytosol)
   Genes: kal:KALB_1452

7. Coproporphyrinogen-Iii:S-Adenosyl-L-Methionine Oxidoreductase(Decarboxylating), EC 1.3.98.3, 1.3.99.22
   CoproporphyrinogenIII + 2 S-Adenosyl-L-methionine <=> ProtoporphyrinogenIX + 2 5'-Deoxyadenosine + 2 CO2 + 2 L-Methionine  (cytosol)
   Genes: dfo:Dform_00671

Genes: mka:MK0192, ssan:NX02_18490, fpra:CG447_11875, fpr:FP2_02770, pth:PTH_0951, fpra:CG447_11805, mau:Micau_4660, ckp:ckrop_1905, kal:KALB_1452, dfo:Dform_00671

Subsystem: Porphyrin and chlorophyll metabolism